De Novo Triacylglycerol Biosynthesis TG(i-20:0/a-21:0/i-13:0) (SMP0040320, PW041224)

Organism: Homo sapiens
Category: Metabolite Pathway / Metabolic

Summary
A triglyceride (TG, triacylglycerol, TAG, or triacylglyceride) is an ester derived from glycerol and three fatty acids. Triglycerides are the main constituents of body fat in humans and other animals, as well as vegetable fat. They are also present in the blood to enable the bidirectional transference of adipose fat and blood glucose from the liver, and are a major component of human skin oils. (Wikipedia) De novo biosynthesis of triglycerides is also known as the phosphatidic acid pathway, and it is mainly associated with the liver and adipose tissue. All membrane-localized enzymes are coloured dark green in the image. First, dihydroxyacetone phosphate (or glycerone phosphate) from glycolysis is used by the cytosolic enzyme glycerol-3-phosphate dehydrogenase [NAD(+)] to synthesize sn-glycerol 3-phosphate. Second, the mitochondrial outer membrane enzyme glycerol-3-phosphate acyltransferase esterifies an acyl-group to the sn-1 position of sn-glycerol 3-phosphate to form 1-acyl-sn-glycerol 3-phosphate (lysophosphatidic acid or LPA). The next three steps are localized to the endoplasmic reticulum membrane. The enzyme 1-acyl-sn-glycerol-3-phosphate acyltransferase converts LPA into phosphatidic acid (1,2-diacyl-sn-glycerol 3-phosphate) by esterifying an acyl-group to the sn-2 position of the glycerol backbone. Next, magnesium-dependent phosphatidate phosphatase catalyzes the conversion of phosphatidic acid into diacylglycerol. Last, the enzyme diacylglycerol O-acyltransferase synthesizes triacylglycerol from diacylglycerol and a fatty acyl-CoA.

Proteins
Glycerol-3-phosphate acyltransferase 1, mitochondrial (GPAM, Q9HCL2); Glycerol-3-phosphate dehydrogenase [NAD(+)], cytoplasmic (GPD1, P21695); 1-acyl-sn-glycerol-3-phosphate acyltransferase alpha (AGPAT1, Q99943); Diacylglycerol O-acyltransferase 1 (DGAT1, O75907); Phosphatidate phosphatase LPIN1 (LPIN1, Q14693)

Metabolites
Anteisoheneicosanoyl-CoA; Coenzyme A; DG(i-20:0/a-21:0/0:0); Dihydroxyacetone phosphate; Glycerol 3-phosphate; Hydrogen Ion; Isoeicosanoyl-CoA; Isotridecanoyl-CoA; LPA(i-20:0/0:0); NAD; NADH; PA(i-20:0/a-21:0); Phosphate; TG(i-20:0/a-21:0/i-13:0); Water

Reactions and transport
1. NADH + Dihydroxyacetone phosphate + Hydrogen Ion => NAD + Glycerol 3-phosphate; enzyme: Glycerol-3-phosphate dehydrogenase [NAD(+)], cytoplasmic (GPD1)
2. Isoeicosanoyl-CoA + Glycerol 3-phosphate => Coenzyme A + LPA(i-20:0/0:0); enzyme: Glycerol-3-phosphate acyltransferase 1, mitochondrial (GPAM)
3. LPA(i-20:0/0:0) + Anteisoheneicosanoyl-CoA => Coenzyme A + PA(i-20:0/a-21:0); enzyme: 1-acyl-sn-glycerol-3-phosphate acyltransferase alpha (AGPAT1)
4. PA(i-20:0/a-21:0) + Water => DG(i-20:0/a-21:0/0:0) + Phosphate; enzyme: Phosphatidate phosphatase LPIN1 (LPIN1)
5. DG(i-20:0/a-21:0/0:0) + Isotridecanoyl-CoA => Coenzyme A + TG(i-20:0/a-21:0/i-13:0); enzyme: Diacylglycerol O-acyltransferase 1 (DGAT1)

Linked pathways
Glycolysis via Dihydroxyacetone phosphate

References
PMID 18238778, PMID 21873652, PMID 16214399, PMID 8944226, PMID 24549054, PMID 7772607, PMID 14702039, PMID 17974005